AGORA2 Bifidobacterium mongoliense DSM 21395: Glycerophospholipid metabolism
Organism: Bifidobacterium mongoliense DSM 21395
112 reactions and 11 genes.

reaction | equation | compartment | EC | gene rule | PMID
myristoyl-1-acylglycerol-3-phosphate O-acyltransferase | 1-tetradecanoyl-sn-glycerol 3-phosphate + Tetradecanoyl-CoA (n-C14:0CoA) → CoA + 1,2-ditetradecanoyl-sn-glycerol 3-phosphate | cytosol | 2.3.1.51 | g.239961.CDS.913 or g.239961.CDS.526 | -
CDP-diacylglycerol synthetase (n-C14:0) | CTP + H+ + 1,2-ditetradecanoyl-sn-glycerol 3-phosphate → CDP-1,2-ditetradecanoylglycerol + Diphosphate | cytosol | 2.7.7.41 | g.239961.CDS.1502 | -
Phosphatidylglycerol synthase (n-C14:0) | CDP-1,2-ditetradecanoylglycerol + Glycerol 3-phosphate → CMP + H+ + Phosphatidylglycerophosphate (ditetradecanoyl, n-C14:0) | cytosol | 2.7.8.5 | g.239961.CDS.1319 or g.239961.CDS.1364 or g.239961.CDS.1113 | -
palmitoyl-1-acylglycerol-3-phosphate O-acyltransferase | 1-hexadecanoyl-sn-glycerol 3-phosphate + Palmitoyl-CoA (n-C16:0CoA) → CoA + 1,2-dihexadecanoyl-sn-glycerol 3-phosphate | cytosol | 2.3.1.51 | g.239961.CDS.913 or g.239961.CDS.526 | -
CDP-diacylglycerol synthetase (n-C16:0) | CTP + H+ + 1,2-dihexadecanoyl-sn-glycerol 3-phosphate → CDP-1,2-dihexadecanoylglycerol + Diphosphate | cytosol | 2.7.7.41 | g.239961.CDS.1502 | -
Phosphatidylglycerol synthase (n-C16:0) | CDP-1,2-dihexadecanoylglycerol + Glycerol 3-phosphate → CMP + H+ + Phosphatidylglycerophosphate (dihexadecanoyl, n-C16:0) | cytosol | 2.7.8.5 | g.239961.CDS.1319 or g.239961.CDS.1364 or g.239961.CDS.1113 | -
anteisopentadecanoyl-1-acylglycerol-3-phosphate O-acyltransferase | 1-anteisopentadecanoyl-sn-glycerol 3-phosphate (12-methyl-tetradecanoyl, anteiso-C15) + fa4coa,Anteiso-C15:0 CoA Anteisopentadecanoyl-CoA → CoA + H+ + 1,2-dianteisopentadecanoyl-sn-glycerol 3-phosphate (12-methyl-tetradecanoyl, anteiso-C15) | cytosol | 2.3.1.51 | g.239961.CDS.913 or g.239961.CDS.526 | -
anteisopentadecanoyl-phosphatidate cytidylyltransferase | CTP + H+ + 1,2-dianteisopentadecanoyl-sn-glycerol 3-phosphate (12-methyl-tetradecanoyl, anteiso-C15) → CDP-1,2-dianteisopentadecanoylglycerol (12-methyl-tetradecanoyl, anteiso-C15) + Diphosphate | cytosol | 2.7.7.41 | g.239961.CDS.1502 | -
anteisopentadecanoyl-CDPdiacylglycerolsn-glycerol-3-phosphate 3-phosphatidyltransferase | CDP-1,2-dianteisopentadecanoylglycerol (12-methyl-tetradecanoyl, anteiso-C15) + Glycerol 3-phosphate → CMP + H+ + Phosphatidylglycerophosphate (12-methyl-tetradecanoyl, anteiso-C15) | cytosol | 2.7.8.5 | g.239961.CDS.1113 or g.239961.CDS.1364 or g.239961.CDS.1319 | -
isotetradecanoyl-1-acylglycerol-3-phosphate O-acyltransferase | 1-isotetradecanoyl-sn-glycerol 3-phosphate (12-methyl-tridecanoyl, iso-C14) + fa1coa,Iso-C14:0 CoA Isotetradecanoyl-CoA → CoA + H+ + 1,2-diisotetradecanoyl-sn-glycerol 3-phosphate (12-methyl-tridecanoyl, iso-C14) | cytosol | 2.3.1.51 | g.239961.CDS.526 or g.239961.CDS.913 | -
isotetradecanoyl-phosphatidate cytidylyltransferase | CTP + H+ + 1,2-diisotetradecanoyl-sn-glycerol 3-phosphate (12-methyl-tridecanoyl, iso-C14) → CDP-1,2-diisotetradecanoylglycerol (12-methyl-tridecanoyl, iso-C14) + Diphosphate | cytosol | 2.7.7.41 | g.239961.CDS.1502 | -
isotetradecanoyl-CDPdiacylglycerolsn-glycerol-3-phosphate 3-phosphatidyltransferase | CDP-1,2-diisotetradecanoylglycerol (12-methyl-tridecanoyl, iso-C14) + Glycerol 3-phosphate → CMP + H+ + Phosphatidylglycerophosphate (12-methyltridecanoyl, iso-C14) | cytosol | 2.7.8.5 | g.239961.CDS.1113 or g.239961.CDS.1364 or g.239961.CDS.1319 | -
isopentadecanoyl-1-acylglycerol-3-phosphate O-acyltransferase | 1-isopentadecanoyl-sn-glycerol 3-phosphate (13-methyl-tetradecanoyl, iso-C15) + fa3coa,Iso-C15:0 CoA Isopentadecanoyl-CoA → CoA + H+ + 1,2-diisopentadecanoyl-sn-glycerol 3-phosphate (13-methyl-tetradecanoyl, iso-C15) | cytosol | 2.3.1.51 | g.239961.CDS.526 or g.239961.CDS.913 | -
isopentadecanoyl-phosphatidate cytidylyltransferase | CTP + H+ + 1,2-diisopentadecanoyl-sn-glycerol 3-phosphate (13-methyl-tetradecanoyl, iso-C15) → CDP-1,2-diisopentadecanoylglycerol (13-methyl-tetradecanoyl, iso-C15) + Diphosphate | cytosol | 2.7.7.41 | g.239961.CDS.1502 | -
isopentadecanoyl-CDPdiacylglycerolsn-glycerol-3-phosphate 3-phosphatidyltransferase | CDP-1,2-diisopentadecanoylglycerol (13-methyl-tetradecanoyl, iso-C15) + Glycerol 3-phosphate → CMP + H+ + Phosphatidylglycerophosphate (13-methyltetradecanoyl, iso-C15) | cytosol | 2.7.8.5 | g.239961.CDS.1113 or g.239961.CDS.1364 or g.239961.CDS.1319 | -
isohexadecanoyl-1-acylglycerol-3-phosphate O-acyltransferase | 1-isohexadecanoyl-sn-glycerol 3-phosphate (14-methyl-pentadecanoyl, iso-C16) + fa6coa,Iso-C16:0 CoA Isohexadecanoyl-CoA → CoA + H+ + 1,2-diisohexadecanoyl-sn-glycerol 3-phosphate (14-methyl-pentadecanoyl, iso-C16) | cytosol | 2.3.1.51 | g.239961.CDS.526 or g.239961.CDS.913 | -
isohexadecanoyl-phosphatidate cytidylyltransferase | CTP + H+ + 1,2-diisohexadecanoyl-sn-glycerol 3-phosphate (14-methyl-pentadecanoyl, iso-C16) → CDP-1,2-diisohexadecanoylglycerol (14-methyl-pentadecanoyl, iso-C16) + Diphosphate | cytosol | 2.7.7.41 | g.239961.CDS.1502 | -
isohexadecanoyl-CDPdiacylglycerolsn-glycerol-3-phosphate 3-phosphatidyltransferase | CDP-1,2-diisohexadecanoylglycerol (14-methyl-pentadecanoyl, iso-C16) + Glycerol 3-phosphate → CMP + H+ + Phosphatidylglycerophosphate (14-methylpentadecanoyl, iso-C16) | cytosol | 2.7.8.5 | g.239961.CDS.1113 or g.239961.CDS.1364 or g.239961.CDS.1319 | -
1-tetradecanoyl-sn-glycerol 3-phosphate O-acyltransferase (n-C12:0) | 1-acyl-sn-glycerol 3-phosphate(2-) + Dodecanoyl-ACP (n-C12:0ACP) → acyl carrier protein + 1,2-didodecanoyl-sn-glycerol 3-phosphate | cytosol | 2.3.1.51 | g.239961.CDS.913 or g.239961.CDS.526 | -
2-methylbutanoyl-CoA[acyl-carrier-protein] transferase | 2-methylbutanoyl-CoA(4-) + acyl carrier protein ⇌ 2-methylbutanoyl-ACP,2-methylbutyryl-ACP + CoA | cytosol | 2.3.1.180 | - | -
14-methyl-hexa-decanoyl-ACP[acyl-carrier-protein] transferase | 14-methyl-hexa-decanoyl-ACP + CoA ⇌ acyl carrier protein + fa12coa,Anteiso-C17:0 CoA Anteisoheptadecanoyl-CoA | cytosol | 2.3.1.180 | - | -
15-methyl-hexa-decanoyl-ACP[acyl-carrier-protein] transferase | 15-methyl-hexa-decanoyl-ACP + CoA ⇌ acyl carrier protein + fa11coa, Iso-C17:0 CoA Isoheptadecanoyl-CoA | cytosol | 2.3.1.180 | - | -
3-methylbutanoyl-CoA[acyl-carrier-protein] transferase | acyl carrier protein + Isovaleryl-CoA ⇌ 3-methylbutanoyl-ACP,isovaleryl-ACP + CoA | cytosol | 2.3.1.180 | - | -
stearyl-ACP[acyl-carrier-protein] transferase | CoA + Octadecanoyl-ACP (n-C18:0ACP) ⇌ acyl carrier protein + Stearoyl-CoA (n-C18:0CoA) | cytosol | 2.3.1.180 | - | -
stearoyl-1-acylglycerol-3-phosphate O-acyltransferase | 1-octadecanoyl-sn-glycerol 3-phosphate + Stearoyl-CoA (n-C18:0CoA) → CoA + 1,2-dioctadecanoyl-sn-glycerol 3-phosphate | cytosol | 2.3.1.51 | g.239961.CDS.913 or g.239961.CDS.526 | -
CDP-diacylglycerol synthetase (n-C18:0) | CTP + H+ + 1,2-dioctadecanoyl-sn-glycerol 3-phosphate → CDP-1,2-dioctadecanoylglycerol + Diphosphate | cytosol | 2.7.7.41 | g.239961.CDS.1502 | -
Phosphatidylglycerol synthase (n-C18:0) | CDP-1,2-dioctadecanoylglycerol + Glycerol 3-phosphate → CMP + H+ + Phosphatidylglycerophosphate (dioctadecanoyl, n-C18:0) | cytosol | 2.7.8.5 | g.239961.CDS.1319 or g.239961.CDS.1113 or g.239961.CDS.1364 | -
phosphatidylglycerol phosphate phosphatase (n-C18:0) | H2O + Phosphatidylglycerophosphate (dioctadecanoyl, n-C18:0) → Phosphatidylglycerol (dioctadecanoyl, n-C18:0) + phosphate | cytosol | 3.1.3.27 | - | -
stearoyl-cardiolipin synthase | 2 Phosphatidylglycerol (dioctadecanoyl, n-C18:0) ⇌ cardiolipin (tetraoctadecanoyl, n-C18:0) + Glycerol | cytosol | 2.7.8.- | - | -
anteisoheptadecanoyl-cardiolipin synthase | 2 Phosphatidylglycerol (14-methyl-hexadecanoyl, anteiso-C17) ⇌ cardiolipin (14-methyl-hexadecanoyl, anteiso-C17) + Glycerol | cytosol | 2.7.8.- | - | -
isoheptadecanoyl-cardiolipin synthase | 2 Phosphatidylglycerol (15-methyl-hexadecanoyl, iso-C17) ⇌ cardiolipin (15-methyl-hexadecanoyl, iso-C17) + Glycerol | cytosol | 2.7.8.- | - | -
Phosphatidylserine syntase (n-C18:0) | CDP-1,2-dioctadecanoylglycerol + L-serine → CMP + H+ + phosphatidylserine (dioctadecanoyl, n-C18:0) | cytosol | 2.7.8.8 | - | -
Phosphatidylserine decarboxylase (n-C18:0) | H+ + phosphatidylserine (dioctadecanoyl, n-C18:0) → CO2 + phosphatidylethanolamine (dioctadecanoyl, n-C18:0) | cytosol | 4.1.1.65 | - | -
isoheptadecanoyl-1-acylglycerol-3-phosphate O-acyltransferase | 1-isoheptadecanoyl-sn-glycerol 3-phosphate (15-methyl-hexadecanoyl, iso-C17) + fa11coa, Iso-C17:0 CoA Isoheptadecanoyl-CoA → CoA + 1,2-diisoheptadecanoyl-sn-glycerol 3-phosphate (15-methyl-hexadecanoyl, iso-C17) | cytosol | 2.3.1.51 | g.239961.CDS.913 or g.239961.CDS.526 | -
isoheptadecanoyl-phosphatidate cytidylyltransferase | CTP + H+ + 1,2-diisoheptadecanoyl-sn-glycerol 3-phosphate (15-methyl-hexadecanoyl, iso-C17) → CDP-1,2-diisoheptadecanoylglycerol (15-methyl-hexadecanoyl, iso-C17) + Diphosphate | cytosol | 2.7.7.41 | g.239961.CDS.1502 | -
isoheptadecanoyl-CDPdiacylglycerolsn-glycerol-3-phosphate 3-phosphatidyltransferase | CDP-1,2-diisoheptadecanoylglycerol (15-methyl-hexadecanoyl, iso-C17) + Glycerol 3-phosphate → CMP + H+ + Phosphatidylglycerophosphate (15-methyl-hexadecanoyl, iso-C17) | cytosol | 2.7.8.5 | g.239961.CDS.1319 or g.239961.CDS.1113 or g.239961.CDS.1364 | -
isoheptadecanoyl-Phosphatidylglycerophosphate phosphohydrolase | H2O + Phosphatidylglycerophosphate (15-methyl-hexadecanoyl, iso-C17) → Phosphatidylglycerol (15-methyl-hexadecanoyl, iso-C17) + phosphate | cytosol | 3.1.3.27 | - | -
isoheptadecanoyl-CDPdiacylglycerol-serine O-phosphatidyltransferase | CDP-1,2-diisoheptadecanoylglycerol (15-methyl-hexadecanoyl, iso-C17) + L-serine → CMP + H+ + Phosphatidylserine (15-methyl-hexadecanoyl, iso-C17) | cytosol | 2.7.8.8 | - | -
isoheptadecanoyl-phosphatidylserine decarboxylase | H+ + Phosphatidylserine (15-methyl-hexadecanoyl, iso-C17) → CO2 + Phosphatidylethanolamine (15-methyl-hexadecanoyl, iso-C17) | cytosol | 4.1.1.65 | - | -
isoheptadecanoyl-glycerol-3-phosphate O-acyltransferase | Glycerol 3-phosphate + fa11coa, Iso-C17:0 CoA Isoheptadecanoyl-CoA → 1-isoheptadecanoyl-sn-glycerol 3-phosphate (15-methyl-hexadecanoyl, iso-C17) + CoA | cytosol | 2.3.1.15 | - | -
anteisoheptadecanoyl-1-acylglycerol-3-phosphate O-acyltransferase | 1-anteisoheptadecanoyl-sn-glycerol 3-phosphate (14-methyl-hexadecanoyl, anteiso-C17) + fa12coa,Anteiso-C17:0 CoA Anteisoheptadecanoyl-CoA → CoA + 1,2-dianteisoheptadecanoyl-sn-glycerol 3-phosphate (14-methyl-hexadecanoyl, anteiso-C17) | cytosol | 2.3.1.51 | g.239961.CDS.913 or g.239961.CDS.526 | -
anteisoheptadecanoyl-phosphatidate cytidylyltransferase | CTP + H+ + 1,2-dianteisoheptadecanoyl-sn-glycerol 3-phosphate (14-methyl-hexadecanoyl, anteiso-C17) → CDP-1,2-dianteisoheptadecanoylglycerol (14-methyl-hexadecanoyl, anteiso-C17) + Diphosphate | cytosol | 2.7.7.41 | g.239961.CDS.1502 | -
anteisoheptadecanoyl-CDPdiacylglycerolsn-glycerol-3-phosphate 3-phosphatidyltransferase | CDP-1,2-dianteisoheptadecanoylglycerol (14-methyl-hexadecanoyl, anteiso-C17) + Glycerol 3-phosphate → CMP + H+ + Phosphatidylglycerophosphate (14-methyl-hexadecanoyl, anteiso-C17) | cytosol | 2.7.8.5 | g.239961.CDS.1319 or g.239961.CDS.1113 or g.239961.CDS.1364 | -
anteisoheptadecanoyl-Phosphatidylglycerophosphate phosphohydrolase | H2O + Phosphatidylglycerophosphate (14-methyl-hexadecanoyl, anteiso-C17) → Phosphatidylglycerol (14-methyl-hexadecanoyl, anteiso-C17) + phosphate | cytosol | 3.1.3.27 | - | -
anteisoheptadecanoyl-CDPdiacylglycerol-serine O-phosphatidyltransferase | CDP-1,2-dianteisoheptadecanoylglycerol (14-methyl-hexadecanoyl, anteiso-C17) + L-serine → CMP + H+ + Phosphatidylserine (14-methyl-hexadecanoyl, anteiso-C17) | cytosol | 2.7.8.8 | - | -
anteisoheptadecanoyl-phosphatidylserine decarboxylase | H+ + Phosphatidylserine (14-methyl-hexadecanoyl, anteiso-C17) → CO2 + Phosphatidylethanolamine (14-methyl-hexadecanoyl, anteiso-C17) | cytosol | 4.1.1.65 | - | -
anteisoheptadecanoyl-glycerol-3-phosphate O-acyltransferase | fa12coa,Anteiso-C17:0 CoA Anteisoheptadecanoyl-CoA + Glycerol 3-phosphate → 1-anteisoheptadecanoyl-sn-glycerol 3-phosphate (14-methyl-hexadecanoyl, anteiso-C17) + CoA | cytosol | 2.3.1.15 | - | -
CDP-diacylglycerol synthetase (n-C12:0) | CTP + H+ + 1,2-didodecanoyl-sn-glycerol 3-phosphate → CDP-1,2-didodecanoylglycerol + Diphosphate | cytosol | 2.7.7.41 | g.239961.CDS.1502 | -
Phosphatidylglycerol synthase (n-C12:0) | CDP-1,2-didodecanoylglycerol + Glycerol 3-phosphate → CMP + H+ + Phosphatidylglycerophosphate (didodecanoyl, n-C12:0) | cytosol | 2.7.8.5 | g.239961.CDS.1364 or g.239961.CDS.1113 or g.239961.CDS.1319 | -
1-tetradecanoyl-sn-glycerol 3-phosphate O-acyltransferase (n-C14:0) | 1-tetradecanoyl-sn-glycerol 3-phosphate + Myristoyl-ACP (n-C14:0ACP) → acyl carrier protein + 1,2-ditetradecanoyl-sn-glycerol 3-phosphate | cytosol | 2.3.1.51 | g.239961.CDS.526 or g.239961.CDS.913 | -
1-tetradec-7-enoyl-sn-glycerol 3-phosphate O-acyltransferase (n-C14:1) | 1-tetradec-7-enoyl-sn-glycerol 3-phosphate + cis-tetradec-7-enoyl-[acyl-carrier protein] (n-C14:1) → acyl carrier protein + 1,2-ditetradec-7-enoyl-sn-glycerol 3-phosphate | cytosol | 2.3.1.51 | g.239961.CDS.913 or g.239961.CDS.526 | -
CDP-diacylglycerol synthetase (n-C14:1) | CTP + H+ + 1,2-ditetradec-7-enoyl-sn-glycerol 3-phosphate → CDP-1,2-ditetradec-7-enoylglycerol + Diphosphate | cytosol | 2.7.7.41 | g.239961.CDS.1502 | -
Phosphatidylglycerol synthase (n-C14:1) | CDP-1,2-ditetradec-7-enoylglycerol + Glycerol 3-phosphate → CMP + H+ + Phosphatidylglycerophosphate (ditetradec-7-enoyl, n-C14:1) | cytosol | 2.7.8.5 | g.239961.CDS.1113 or g.239961.CDS.1364 or g.239961.CDS.1319 | -
1-hexadecanoyl-sn-glycerol 3-phosphate O-acyltransferase (n-C16:0) | 1-hexadecanoyl-sn-glycerol 3-phosphate + Palmitoyl-ACP (n-C16:0ACP) → acyl carrier protein + 1,2-dihexadecanoyl-sn-glycerol 3-phosphate | cytosol | 2.3.1.51 | g.239961.CDS.913 or g.239961.CDS.526 | -
1-hexadec-7-enoyl-sn-glycerol 3-phosphate O-acyltransferase (n-C16:1) | 1-hexadec-9-enoyl-sn-glycerol 3-phosphate + cis-hexadec-9-enoyl-[acyl-carrier protein] (n-C16:1) → acyl carrier protein + 1,2-dihexadec-9-enoyl-sn-glycerol 3-phosphate | cytosol | 2.3.1.51 | g.239961.CDS.913 or g.239961.CDS.526 | -
CDP-diacylglycerol synthetase (n-C16:1) | CTP + H+ + 1,2-dihexadec-9-enoyl-sn-glycerol 3-phosphate → CDP-1,2-dihexadec-9-enoylglycerol + Diphosphate | cytosol | 2.7.7.41 | g.239961.CDS.1502 | -
Phosphatidylglycerol synthase (n-C16:1) | CDP-1,2-dihexadec-9-enoylglycerol + Glycerol 3-phosphate → CMP + H+ + Phosphatidylglycerophosphate (dihexadec-9-enoyl, n-C16:1) | cytosol | 2.7.8.5 | g.239961.CDS.1364 or g.239961.CDS.1113 or g.239961.CDS.1319 | -
1-octadec-7-enoyl-sn-glycerol 3-phosphate O-acyltransferase (n-C18:1) | 1-octadec-11-enoyl-sn-glycerol 3-phosphate + cis-octadec-11-enoyl-[acyl-carrier protein] (n-C18:1) → acyl carrier protein + 1,2-dioctadec-11-enoyl-sn-glycerol 3-phosphate | cytosol | 2.3.1.51 | g.239961.CDS.913 or g.239961.CDS.526 | -
CDP-diacylglycerol synthetase (n-C18:1) | CTP + H+ + 1,2-dioctadec-11-enoyl-sn-glycerol 3-phosphate → CDP-1,2-dioctadec-11-enoylglycerol + Diphosphate | cytosol | 2.7.7.41 | g.239961.CDS.1502 | -
Phosphatidylglycerol synthase (n-C18:1) | CDP-1,2-dioctadec-11-enoylglycerol + Glycerol 3-phosphate → CMP + H+ + Phosphatidylglycerophosphate (dioctadec-11-enoyl, n-C18:1) | cytosol | 2.7.8.5 | g.239961.CDS.1319 or g.239961.CDS.1113 or g.239961.CDS.1364 | -
Glycerophosphodiester Phosphodiesterase (Glycerophosphocholine) | sn-Glycero-3-phosphocholine + H2O → Choline + Glycerol 3-phosphate + H+ | cytosol | 3.1.4.2, 3.1.4.46 | g.239961.CDS.119 | -
Choline Kinase | ATP + Choline → ADP + choline phosphate(1-) + H+ | cytosol | 2.7.1.32 | g.239961.CDS.1308 | -
glycerol-3-phosphate acyltransferase (C18:0) | Glycerol 3-phosphate + Octadecanoyl-ACP (n-C18:0ACP) → 1-octadecanoyl-sn-glycerol 3-phosphate + acyl carrier protein | cytosol | 2.3.1.15 | - | -
1-octadecanoyl-sn-glycerol 3-phosphate O-acyltransferase (n-C18:0) | 1-octadecanoyl-sn-glycerol 3-phosphate + Octadecanoyl-ACP (n-C18:0ACP) → acyl carrier protein + 1,2-dioctadecanoyl-sn-glycerol 3-phosphate | cytosol | 2.3.1.51 | g.239961.CDS.913 or g.239961.CDS.526 | -
Lysophospholipase L1 (2-acylglycerophosphotidate, n-C18:0) | 1-octadecanoyl-sn-glycerol 3-phosphate + H2O → Glycerol 3-phosphate + H+ + octadecanoate (n-C18:0) | cytosol | 3.1.1.5 | g.239961.CDS.152 | -
glycerol-3-phosphate cytidylyltransferase | CTP + Glycerol 3-phosphate + H+ → CDPglycerol + Diphosphate | cytosol | 2.7.7.39 | - | -
Glycerol-3-Phosphate Dehydrogenase (NAD) | Glycerol 3-phosphate + NAD+ ⇌ Dihydroxyacetone phosphate + H+ + NADH | cytosol | 1.1.1.94 | g.239961.CDS.892 or g.239961.CDS.892 | -
glycerol-3-phosphate dehydrogenase (NADP) | Glycerol 3-phosphate + NADP+ → Dihydroxyacetone phosphate + H+ + NADPH | cytosol | 1.1.1.94 | g.239961.CDS.892 or g.239961.CDS.892 | -
Lysophospholipase L1 (2-acylglycerophosphotidate, n-C12:0) | 1-acyl-sn-glycerol 3-phosphate(2-) + H2O → laurate + Glycerol 3-phosphate + H+ | cytosol | 3.1.1.5 | g.239961.CDS.152 | -
Lysophospholipase L1 (2-acylglycerophosphotidate, n-C14:0) | 1-tetradecanoyl-sn-glycerol 3-phosphate + H2O → Glycerol 3-phosphate + H+ + tetradecanoate (n-C14:0) | cytosol | 3.1.1.5 | g.239961.CDS.152 | -
Lysophospholipase L1 (2-acylglycerophosphotidate, n-C14:1) | 1-tetradec-7-enoyl-sn-glycerol 3-phosphate + H2O → Glycerol 3-phosphate + H+ + tetradecenoate (n-C14:1) | cytosol | 3.1.1.5 | g.239961.CDS.152 | -
Lysophospholipase L1 (2-acylglycerophosphotidate, n-C16:0) | 1-hexadecanoyl-sn-glycerol 3-phosphate + H2O → Glycerol 3-phosphate + H+ + Hexadecanoate (n-C16:0) | cytosol | 3.1.1.5 | g.239961.CDS.152 | -
Lysophospholipase L1 (2-acylglycerophosphotidate, n-C16:1) | 1-hexadec-9-enoyl-sn-glycerol 3-phosphate + H2O → Glycerol 3-phosphate + H+ + Hexadecenoate (n-C16:1) | cytosol | 3.1.1.5 | g.239961.CDS.152 | -
Lysophospholipase L1 (2-acylglycerophosphotidate, n-C18:1) | 1-octadec-11-enoyl-sn-glycerol 3-phosphate + H2O → Glycerol 3-phosphate + H+ + octadecenoate (n-C18:1) | cytosol | 3.1.1.5 | g.239961.CDS.152 | -
Lysophospholipase L1 (2-acylglycerophosphoethanolamine, n-C12:0) | 1-Acyl-sn-glycero-3-phosphoethanolamine (n-C12:0) + H2O → laurate + sn-Glycero-3-phosphoethanolamine + H+ | cytosol | 3.1.1.5 | g.239961.CDS.152 | -
Glycerophosphodiester phosphodiesterase (Glycerophosphoethanolamine) | sn-Glycero-3-phosphoethanolamine + H2O → Ethanolamine + Glycerol 3-phosphate + H+ | cytosol | 3.1.4.46 | g.239961.CDS.119 | -
Lysophospholipase L1 (2-acylglycerophosphoethanolamine, n-C14:0) | 1-Acyl-sn-glycero-3-phosphoethanolamine (n-C14:0) + H2O → sn-Glycero-3-phosphoethanolamine + H+ + tetradecanoate (n-C14:0) | cytosol | 3.1.1.5 | g.239961.CDS.152 | -
Lysophospholipase L1 (2-acylglycerophosphoethanolamine, n-C14:1) | 1-Acyl-sn-glycero-3-phosphoethanolamine (n-C14:1) + H2O → sn-Glycero-3-phosphoethanolamine + H+ + tetradecenoate (n-C14:1) | cytosol | 3.1.1.5 | g.239961.CDS.152 | -
Lysophospholipase L1 (2-acylglycerophosphoethanolamine, n-C16:0) | 1-Acyl-sn-glycero-3-phosphoethanolamine (n-C16:0) + H2O → sn-Glycero-3-phosphoethanolamine + H+ + Hexadecanoate (n-C16:0) | cytosol | 3.1.1.5 | g.239961.CDS.152 | -
Lysophospholipase L1 (2-acylglycerophosphoethanolamine, n-C16:1) | 1-Acyl-sn-glycero-3-phosphoethanolamine (n-C16:1) + H2O → sn-Glycero-3-phosphoethanolamine + H+ + Hexadecenoate (n-C16:1) | cytosol | 3.1.1.5 | g.239961.CDS.152 | -
Lysophospholipase L1 (2-acylglycerophosphoethanolamine, n-C18:0) | 1-Acyl-sn-glycero-3-phosphoethanolamine (n-C18:0) + H2O → sn-Glycero-3-phosphoethanolamine + H+ + octadecanoate (n-C18:0) | cytosol | 3.1.1.5 | g.239961.CDS.152 | -
Lysophospholipase L1 (2-acylglycerophosphoethanolamine, n-C18:1) | 1-Acyl-sn-glycero-3-phosphoethanolamine (n-C18:1) + H2O → sn-Glycero-3-phosphoethanolamine + H+ + octadecenoate (n-C18:1) | cytosol | 3.1.1.5 | g.239961.CDS.152 | -
Lysophospholipase L1 (2-acylglycerophosphoglycerol, n-C12:0) | 1-Acyl-sn-glycero-3-phosphoglycerol (n-C12:0) + H2O → laurate + Glycerophosphoglycerol + H+ | cytosol | 3.1.1.5 | g.239961.CDS.152 | -
Glycerophosphodiester phosphodiesterase (Glycerophosphoglycerol) | Glycerophosphoglycerol + H2O → Glycerol 3-phosphate + Glycerol + H+ | cytosol | 3.1.4.46 | g.239961.CDS.119 | -
Lysophospholipase L1 (2-acylglycerophosphoglycerol, n-C14:0) | 1-Acyl-sn-glycero-3-phosphoglycerol (n-C14:0) + H2O → Glycerophosphoglycerol + H+ + tetradecanoate (n-C14:0) | cytosol | 3.1.1.5 | g.239961.CDS.152 | -
Lysophospholipase L1 (2-acylglycerophosphoglycerol, n-C14:1) | 1-Acyl-sn-glycero-3-phosphoglycerol (n-C14:1) + H2O → Glycerophosphoglycerol + H+ + tetradecenoate (n-C14:1) | cytosol | 3.1.1.5 | g.239961.CDS.152 | -
Lysophospholipase L1 (2-acylglycerophosphoglycerol, n-C16:0) | 1-Acyl-sn-glycero-3-phosphoglycerol (n-C16:0) + H2O → Glycerophosphoglycerol + H+ + Hexadecanoate (n-C16:0) | cytosol | 3.1.1.5 | g.239961.CDS.152 | -
Lysophospholipase L1 (2-acylglycerophosphoglycerol, n-C16:1) | 1-Acyl-sn-glycero-3-phosphoglycerol (n-C16:1) + H2O → Glycerophosphoglycerol + H+ + Hexadecenoate (n-C16:1) | cytosol | 3.1.1.5 | g.239961.CDS.152 | -
Lysophospholipase L1 (2-acylglycerophosphoglycerol, n-C18:0) | 1-Acyl-sn-glycero-3-phosphoglycerol (n-C18:0) + H2O → Glycerophosphoglycerol + H+ + octadecanoate (n-C18:0) | cytosol | 3.1.1.5 | g.239961.CDS.152 | -
Lysophospholipase L1 (2-acylglycerophosphoglycerol, n-C18:1) | 1-Acyl-sn-glycero-3-phosphoglycerol (n-C18:1) + H2O → Glycerophosphoglycerol + H+ + octadecenoate (n-C18:1) | cytosol | 3.1.1.5 | g.239961.CDS.152 | -
Lysophospholipase L2 (2-acylglycerophosphotidate, n-C12:0) | 2-dodecanoyl-sn-glycerol 3-phosphate + H2O → laurate + Glycerol 3-phosphate + 2 H+ | cytosol | 3.1.1.5 | g.239961.CDS.152 | -
Lysophospholipase L2 (2-acylglycerophosphotidate, n-C14:0) | 2-tetradecanoyl-sn-glycerol 3-phosphate + H2O → Glycerol 3-phosphate + 2 H+ + tetradecanoate (n-C14:0) | cytosol | 3.1.1.5 | g.239961.CDS.152 | -
Lysophospholipase L2 (2-acylglycerophosphotidate, n-C14:1) | 2-tetradec-7-enoyl-sn-glycerol 3-phosphate + H2O → Glycerol 3-phosphate + 2 H+ + tetradecenoate (n-C14:1) | cytosol | 3.1.1.5 | g.239961.CDS.152 | -
Lysophospholipase L2 (2-acylglycerophosphotidate, n-C16:0) | 2-hexadecanoyl-sn-glycerol 3-phosphate + H2O → Glycerol 3-phosphate + 2 H+ + Hexadecanoate (n-C16:0) | cytosol | 3.1.1.5 | g.239961.CDS.152 | -
Lysophospholipase L2 (2-acylglycerophosphotidate, n-C16:1) | 2-hexadec-9-enoyl-sn-glycerol 3-phosphate + H2O → Glycerol 3-phosphate + 2 H+ + Hexadecenoate (n-C16:1) | cytosol | 3.1.1.5 | g.239961.CDS.152 | -
Lysophospholipase L2 (2-acylglycerophosphotidate, n-C18:0) | 2-octadecanoyl-sn-glycerol 3-phosphate + H2O → Glycerol 3-phosphate + 2 H+ + octadecanoate (n-C18:0) | cytosol | 3.1.1.5 | g.239961.CDS.152 | -
Lysophospholipase L2 (2-acylglycerophosphotidate, n-C18:1) | 2-octadec-11-enoyl-sn-glycerol 3-phosphate + H2O → Glycerol 3-phosphate + 2 H+ + octadecenoate (n-C18:1) | cytosol | 3.1.1.5 | g.239961.CDS.152 | -
Lysophospholipase L2 (2-acylglycerophosphoethanolamine, n-C12:0) | 2-Acyl-sn-glycero-3-phosphoethanolamine (n-C12:0) + H2O → laurate + sn-Glycero-3-phosphoethanolamine + H+ | cytosol | 3.1.1.5 | g.239961.CDS.152 | -
Lysophospholipase L2 (2-acylglycerophosphoethanolamine, n-C14:0) | 2-Acyl-sn-glycero-3-phosphoethanolamine (n-C14:0) + H2O → sn-Glycero-3-phosphoethanolamine + H+ + tetradecanoate (n-C14:0) | cytosol | 3.1.1.5 | g.239961.CDS.152 | -
Lysophospholipase L2 (2-acylglycerophosphoethanolamine, n-C14:1) | 2-Acyl-sn-glycero-3-phosphoethanolamine (n-C14:1) + H2O → sn-Glycero-3-phosphoethanolamine + H+ + tetradecenoate (n-C14:1) | cytosol | 3.1.1.5 | g.239961.CDS.152 | -
Lysophospholipase L2 (2-acylglycerophosphoethanolamine, n-C16:0) | 2-Acyl-sn-glycero-3-phosphoethanolamine (n-C16:0) + H2O → sn-Glycero-3-phosphoethanolamine + H+ + Hexadecanoate (n-C16:0) | cytosol | 3.1.1.5 | g.239961.CDS.152 | -
Lysophospholipase L2 (2-acylglycerophosphoethanolamine, n-C16:1) | 2-Acyl-sn-glycero-3-phosphoethanolamine (n-C16:1) + H2O → sn-Glycero-3-phosphoethanolamine + H+ + Hexadecenoate (n-C16:1) | cytosol | 3.1.1.5 | g.239961.CDS.152 | -
Lysophospholipase L2 (2-acylglycerophosphoethanolamine, n-C18:0) | 2-Acyl-sn-glycero-3-phosphoethanolamine (n-C18:0) + H2O → sn-Glycero-3-phosphoethanolamine + H+ + octadecanoate (n-C18:0) | cytosol | 3.1.1.5 | g.239961.CDS.152 | -
Lysophospholipase L2 (2-acylglycerophosphoethanolamine, n-C18:1) | 2-Acyl-sn-glycero-3-phosphoethanolamine (n-C18:1) + H2O → sn-Glycero-3-phosphoethanolamine + H+ + octadecenoate (n-C18:1) | cytosol | 3.1.1.5 | g.239961.CDS.152 | -
Lysophospholipase L2 (2-acylglycerophosphoglycerol, n-C12:0) | 2-Acyl-sn-glycero-3-phosphoglycerol (n-C12:0) + H2O → laurate + Glycerophosphoglycerol + H+ | cytosol | 3.1.1.5 | g.239961.CDS.152 | -
Lysophospholipase L2 (2-acylglycerophosphoglycerol, n-C14:0) | 2-Acyl-sn-glycero-3-phosphoglycerol (n-C14:0) + H2O → Glycerophosphoglycerol + H+ + tetradecanoate (n-C14:0) | cytosol | 3.1.1.5 | g.239961.CDS.152 | -
Lysophospholipase L2 (2-acylglycerophosphoglycerol, n-C14:1) | 2-Acyl-sn-glycero-3-phosphoglycerol (n-C14:1) + H2O → Glycerophosphoglycerol + H+ + tetradecenoate (n-C14:1) | cytosol | 3.1.1.5 | g.239961.CDS.152 | -
Lysophospholipase L2 (2-acylglycerophosphoglycerol, n-C16:0) | 2-Acyl-sn-glycero-3-phosphoglycerol (n-C16:0) + H2O → Glycerophosphoglycerol + H+ + Hexadecanoate (n-C16:0) | cytosol | 3.1.1.5 | g.239961.CDS.152 | -
Lysophospholipase L2 (2-acylglycerophosphoglycerol, n-C16:1) | 2-Acyl-sn-glycero-3-phosphoglycerol (n-C16:1) + H2O → Glycerophosphoglycerol + H+ + Hexadecenoate (n-C16:1) | cytosol | 3.1.1.5 | g.239961.CDS.152 | -
Lysophospholipase L2 (2-acylglycerophosphoglycerol, n-C18:0) | 2-Acyl-sn-glycero-3-phosphoglycerol (n-C18:0) + H2O → Glycerophosphoglycerol + H+ + octadecanoate (n-C18:0) | cytosol | 3.1.1.5 | g.239961.CDS.152 | -
Lysophospholipase L2 (2-acylglycerophosphoglycerol, n-C18:1) | 2-Acyl-sn-glycero-3-phosphoglycerol (n-C18:1) + H2O → Glycerophosphoglycerol + H+ + octadecenoate (n-C18:1) | cytosol | 3.1.1.5 | g.239961.CDS.152 | -
Phosphoethanolamine Cytidyltransferase | CTP + O-phosphonatoethanaminium(1-) + H+ → CDP-ethanolamine(1-) + Diphosphate | cytosol | 2.7.7.14 | g.239961.CDS.1724 | -

Genes: g.239961.CDS.913, g.239961.CDS.526, g.239961.CDS.1308, g.239961.CDS.1502, g.239961.CDS.892, g.239961.CDS.119, g.239961.CDS.152, g.239961.CDS.1724, g.239961.CDS.1364, g.239961.CDS.1113, g.239961.CDS.1319